One subsystem of 182082.4 (emmamglass/Bacterial_Pathogens_GENRE_Database), a genome-scale metabolic model of Chlamydia pneumoniae TW-183: 21 reactions and 23 genes.
The model file names no subsystems; reactions are grouped by the subsystem or pathway that their identifiers have in BiGG, VMH, KEGG or MetaCyc, so a group may be only a fragment of its pathway.
The model names genes by KEGG entries, such as hco:LOKO_01446. These are probably homologs, not this organism's own genes.

1. L-Methionine:tRNAMet ligase (AMP-forming), EC 6.1.1.10
   ATP + L-Methionine + tRNA(Met) ⇌ L-Methionyl-tRNA + PPi + AMP + H+  (cytosol)
   Genes: hco:LOKO_01446 or cpt:CpB0123

2. L-Lysine:tRNALys ligase (AMP-forming), EC 6.1.1.6
   L-Lysine + tRNA(Lys) + ATP ⇌ L-Lysyl-tRNA + PPi + AMP  (cytosol)
   Genes: cpn:CPn0931

3. L-Phenylalanine:tRNA(Ala) ligase (AMP-forming), EC 6.1.1.20
   L-Phenylalanine + tRNA(Phe) + ATP ⇌ L-Phenylalanyl-tRNA(Phe) + PPi + AMP + H+  (cytosol)
   Genes: cpn:CPn0993 or cpn:CPn0594

4. Alanine---Trna Ligase, EC 6.1.1.7
   tRNA(Ala) + ATP + L-Alanine ⇌ L-Alanyl-tRNA + PPi + AMP + H+  (cytosol)
   Genes: cpn:CPn0892

5. Isoleucyl-tRNA synthetase, EC 6.1.1.5
   L-Isoleucine + tRNA(Ile) + ATP ⇌ L-Isoleucyl-tRNA(Ile) + PPi + AMP + H+  (cytosol)
   Genes: cpt:CpB0110 or gxl:H845_2502

6. L-Valine:tRNAVal ligase (AMP-forming), EC 6.1.1.9
   L-Valine + tRNA(Val) + ATP ⇌ L-Valyl-tRNA(Val) + PPi + AMP + H+  (cytosol)
   Genes: cpn:CPn0094

7. L-Proline:tRNA(Pro) ligase (AMP-forming), EC 6.1.1.15
   tRNA(Pro) + L-Proline + ATP ⇌ L-Prolyl-tRNA(Pro) + PPi + AMP + 2 H+  (cytosol)
   Genes: cpn:CPn0500

8. L-Tyrosine:tRNA(Tyr) ligase (AMP-forming), EC 6.1.1.1
   L-Tyrosine + tRNA(Tyr) + ATP ⇌ L-Tyrosyl-tRNA(Tyr) + PPi + AMP + H+  (cytosol)
   Genes: cpt:CpB0370

9. L-Cysteine:tRNA(Cys) ligase (AMP-forming), EC 6.1.1.16
   tRNA(Cys) + L-Cysteine + ATP ⇌ L-Cysteinyl-tRNA(Cys) + PPi + AMP + H+  (cytosol)
   Genes: cpt:CpB0966

10. L-Leucine:tRNA(Leu) ligase (AMP-forming), EC 6.1.1.4
   tRNA(Leu) + ATP + L-Leucine ⇌ L-Leucyl-tRNA + PPi + AMP + H+  (cytosol)
   Genes: cpn:CPn0153

11. Histidyl-tRNA synthetase, EC 6.1.1.21
   L-Histidine + tRNA(His) + ATP ⇌ L-Histidyl-tRNA(His) + PPi + AMP + H+  (cytosol)
   Genes: cpn:CPn0663

12. L-Serine:tRNA(Ser) ligase (AMP-forming), EC 6.1.1.11
   tRNA(Ser) + ATP + L-Serine ⇌ L-Seryl-tRNA(Ser) + PPi + AMP + 2 H+  (cytosol)
   Genes: cpn:CPn0870

13. L-Threonine:tRNA(Thr) ligase (AMP-forming), EC 6.1.1.3
   L-Threonine + tRNA(Thr) + ATP ⇌ L-Threonyl-tRNA(Thr) + PPi + AMP + 2 H+  (cytosol)
   Genes: cpn:CPn0806

14. Arginyl-tRNA synthetase, EC 6.1.1.19
   tRNA(Arg) + ATP + L-Arginine ⇌ L-Arginyl-tRNA + PPi + AMP + H+  (cytosol)
   Genes: cpn:CPn0570

15. L-Tryptophan -tRNA(Trp) ligase (AMP-forming), EC 6.1.1.2
   L-Tryptophan + tRNA(Trp) + ATP ⇌ L-Tryptophanyl-tRNA(Trp) + PPi + AMP + H+  (cytosol)
   Genes: cpn:CPn0802

16. Aspartyl-tRNA synthetase, EC 6.1.1.12, 6.1.1.23
   tRNA(Asp) + ATP + L-Aspartate ⇌ L-Aspartyl-tRNA(Asp) + PPi + AMP + H+  (cytosol)
   Genes: cpn:CPn0662

17. Glycine:tRNA(Gly) ligase (AMP-forming), EC 6.1.1.14
   tRNA(Gly) + ATP + Glycine ⇌ Glycyl-tRNA(Gly) + PPi + AMP + H+  (cytosol)
   Genes: cpa:CP_0913

18. L-Asparagine:tRNA(Asn) ligase (AMP-forming), EC 6.1.1.22
   L-Asparagine + tRNA(Asn) + ATP ⇌ Asn-tRNA(Asn) + PPi + AMP + H+  (cytosol)

19. Asp-tRNA(Asn):L-glutamine amido-ligase (ADP-forming), EC 6.3.5.6
   Asn-tRNA(Asn) + ADP + Phosphate + L-Glutamate + 2 H+ ⇌ Asp-tRNA(Asn) + H2O + ATP + L-Glutamine  (cytosol)
   Genes: cpn:CPn0002 or cpn:CPn0004 or cpt:CpB0004

20. Glu-Trna(Gln):L-Glutamine Amido-Ligase(Adp-Forming), EC 6.3.5.7
   Glu-tRNA(Gln) + H2O + ATP + L-Glutamine ⇌ Gln-tRNA(Gln) + ADP + Phosphate + L-Glutamate + H+  (cytosol)
   Genes: cpn:CPn0002 or cpn:CPn0004 or cpt:CpB0004

21. L-Glutamate:tRNA(Gln) ligase (AMP-forming), EC 6.1.1.24
   tRNA(Gln) + ATP + L-Glutamate ⇌ Glu-tRNA(Gln) + PPi + AMP  (cytosol)

Subsystem: Aminoacyl-tRNA biosynthesis